Nitrogen metabolism - Bifidobacterium breve 12L
KEGG pathway bbre00910
Organism: Bifidobacterium breve 12L (Prokaryotes > Bacteria > Actinomycetota > Bifidobacterium)
The steps and any description are KEGG's general ones. This genome's genes are matched to them by orthology.
Class: Metabolism > Energy metabolism

[Reactions]
Ammonia => L-Glutamine. ATP + L-Glutamate + Ammonia <=> ADP + Orthophosphate + L-Glutamine (R00253, EC 6.3.1.2). Catalysed by glutamine synthetase: glnA (B12L_1224), glnA (B12L_0588).
L-Glutamate <=> Ammonia. L-Glutamate + NADP+ + H2O <=> 2-Oxoglutarate + Ammonia + NADPH + H+ (R00248, EC 1.4.1.13, 1.4.1.4). Catalysed by glutamate dehydrogenase (NADP+): gdhA (B12L_0012); glutamate synthase (NADPH) large chain: gltB (B12L_0867); glutamate synthase (NADPH) small chain: B12L_0868.
L-Glutamine => L-Glutamate. 2 L-Glutamate + NADP+ <=> L-Glutamine + 2-Oxoglutarate + NADPH + H+ (R00114, EC 1.4.1.13). Catalysed by glutamate synthase (NADPH) large chain: gltB; glutamate synthase (NADPH) small chain: B12L_0868.
CO2 => HCO3-. HCO3- + H+ <=> CO2 + H2O (R10092, EC 4.2.1.1). Catalysed by carbonic anhydrase: B12L_0028.
